panAbiotrophia (opencobra/cobratoolbox): Valine, leucine, and isoleucine metabolism
Organism: Abiotrophia defectiva ATCC 49176
23 reactions and 11 genes.

1. dihydroxy-acid dehydratase (2,3-dihydroxy-3-methylbutanoate), EC 4.2.1.9
   (R)-2,3-Dihydroxy-3-methylbutanoate -> 3-methyl-2-oxobutanoate + H2O  (cytosol)
   Genes: 592010.4.peg.1531

2. 3-methyl-2-oxobutanoate synthase
   3-Carboxy-3-hydroxy-4-methylpentanoate + CoA + H+ <-> 3-methyl-2-oxobutanoate + Acetyl-CoA + H2O  (cytosol)
   Genes: 592010.4.peg.3008

3. 2-oxoisovalerate dehydrogenase (acylating; 3-methyl-2-oxobutanoate), EC 1.2.1.25
   3-methyl-2-oxobutanoate + CoA + NAD+ -> CO2 + isobutyryl-CoA(4-) + NADH  (cytosol)

4. Valine Transaminase, EC 2.6.1.42, 2.6.1.6
   2-Oxoglutarate + L-valine <-> 3-methyl-2-oxobutanoate + L-glutamate  (cytosol)
   Genes: 592010.4.peg.1369

5. Isoleucine Transaminase, EC 2.6.1.42
   2-Oxoglutarate + L-isoleucine <-> 3-methyl-2-oxopentanoate + L-glutamate  (cytosol)
   Genes: 592010.4.peg.1369

6. 2-oxoisovalerate dehydrogenase (acylating; 3-methyl-2-oxopentanoate), EC 1.2.1, 1.2.1.25
   3-methyl-2-oxopentanoate + CoA + NAD+ -> 2-methylbutanoyl-CoA(4-) + CO2 + NADH  (cytosol)

7. Leucine Transaminase, EC 2.6.1.42, 2.6.1.6, 2.6.1.67
   2-Oxoglutarate + L-leucine <-> 4-methyl-2-oxopentanoate + L-glutamate  (cytosol)
   Genes: 592010.4.peg.1369

8. 2-oxoisovalerate dehydrogenase (acylating; 4-methyl-2-oxopentaoate), EC 1.2.1, 1.2.1.25
   4-methyl-2-oxopentanoate + CoA + NAD+ <-> CO2 + Isovaleryl-CoA + NADH  (cytosol)

9. 3 hydroxyisobutyrate dehydrogenase
   3-hydroxy-2-methylpropanoate + NAD+ -> 2-methyl-3-oxopropanoate + H+ + NADH  (cytosol)
   Genes: 592010.4.peg.1370

10. 3-isopropylmalate dehydrogenase (EC 1.1.1.85)
   3-Carboxy-2-hydroxy-4-methylpentanoate + NAD+ <-> 3-Carboxy-4-methyl-2-oxopentanoate + H+ + NADH  (cytosol)
   Genes: 592010.4.peg.1530

11. 3-isopropylmalate dehydratase, EC 4.2.1.33
   3-Carboxy-2-hydroxy-4-methylpentanoate <-> 2-Isopropylmaleate + H2O  (cytosol)
   Genes: 592010.4.peg.964 or 592010.4.peg.965

12. 2-isopropylmalate hydratase, EC 4.2.1.33
   2-Isopropylmaleate + H2O <-> 3-Carboxy-3-hydroxy-4-methylpentanoate  (cytosol)
   Genes: 592010.4.peg.964 and 592010.4.peg.965

13. ketol-acid reductoisomerase (2,3-dihydroxy-3-methylbutanoate), EC 1.1.1.383, 1.1.1.86
   (R)-2,3-Dihydroxy-3-methylbutanoate + NADP+ <-> (S)-2-Acetolactate + H+ + NADPH  (cytosol)
   Genes: 592010.4.peg.2603

14. 2-Acetolactate pyruvate-lyase (carboxylating), EC 2.2.1.6
   (S)-2-Acetolactate + Thiamine diphosphate <-> Hydroxy ethyl Thiamin diphosphate + Pyruvate  (cytosol)
   Genes: 592010.4.peg.1532 or 592010.4.peg.2604

15. (S)-2-Aceto-2-hydroxybutanoate pyruvate-lyase (carboxylating)
   2-Oxobutanoate + Hydroxy ethyl Thiamin diphosphate <-> (S)-2-Aceto-2-hydroxybutanoate + Thiamine diphosphate  (cytosol)
   Genes: 592010.4.peg.1532 or 592010.4.peg.2604

16. (S)-2-Aceto-2-hydroxybutanoate isomerase
   (S)-2-Aceto-2-hydroxybutanoate <-> (R)-3-Hydroxy-3-methyl-2-oxopentanoate  (cytosol)
   Genes: 592010.4.peg.2603

17. (R)-2,3-Dihydroxy-3-methylpentanoate:NADP+ oxidoreductase
   (R)-2,3-Dihydroxy-3-methylpentanoate + NADP+ <-> (R)-3-Hydroxy-3-methyl-2-oxopentanoate + H+ + NADPH  (cytosol)
   Genes: 592010.4.peg.2603

18. ketol-acid reductoisomerase (2-Acetolactate), EC 1.1.1.86
   (S)-2-Aceto-2-hydroxybutanoate + H+ + NADPH <-> (R)-2,3-Dihydroxy-3-methylpentanoate + NADP+  (cytosol)
   Genes: 592010.4.peg.2603

19. Dihydroxy-acid dehydratase (2,3-dihydroxy-3-methylpentanoate), EC 4.2.1.9
   (R)-2,3-Dihydroxy-3-methylpentanoate -> 3-methyl-2-oxopentanoate + H2O  (cytosol)
   Genes: 592010.4.peg.1531

20. pyruvatethiamin diphosphate acetaldehydetransferase
   H+ + Pyruvate + Thiamine diphosphate -> CO2 + Hydroxy ethyl Thiamin diphosphate  (cytosol)
   Genes: 592010.4.peg.1532 or 592010.4.peg.2604

21. (S)-2-Acetolactate isomerase
   (S)-2-Acetolactate <-> 2-Oxo-3-hydroxyisovalerate  (cytosol)
   Genes: 592010.4.peg.2603

22. ketol-acid reductoisomerase (2,3-dihydroxy-3-methylbutanoate)
   (R)-2,3-Dihydroxy-3-methylbutanoate + NADP+ <-> 2-Oxo-3-hydroxyisovalerate + H+ + NADPH  (cytosol)
   Genes: 592010.4.peg.2603

23. Methylcrotonyl-CoA carboxylase
   3-methylbut-2-enoyl-CoA(4-) + ATP + Bicarbonate <-> trans-3-methylglutaconyl-CoA(5-) + ADP + H+ + phosphate  (cytosol)
   Genes: 592010.4.peg.235